bja00260 in an organism or community that the file does not name
Subsystem of allWorkspace (diCenzo-Lab/011_2023_Soybean_FBA), a genome-scale metabolic model of an organism or community that the file does not name. It holds 3 reactions and 2 genes.
The model file names no subsystems; reactions are grouped by the subsystem or pathway that their identifiers have in BiGG, VMH, KEGG or MetaCyc, so a group may be only a fragment of its pathway.

1. Bacteroid_GLYTA
   Bacteroid_akg + Bacteroid_gly <-> Bacteroid glu L + Bacteroid_glx  (cytosol)
   Genes: Bacteroid_bll6037

2. Bacteroid_SERD_L
   Bacteroid ser L -> Bacteroid_nh3 + Bacteroid_pyr  (cytosol)
   Genes: Bacteroid_bll1413

3. Bacteroid_SPT
   Bacteroid_pyr + Bacteroid ser L <-> Bacteroid ala L + Bacteroid_hpyr  (cytosol)
   Genes: Bacteroid_bll6037